A KEGG organism pathway
Organism: Streptomyces sp. Mg1 (Prokaryotes > Bacteria > Actinomycetota > Streptomyces)
The steps and any description are KEGG's general ones. This genome's genes are matched to them by orthology.

## Genes
- M444_23510: transferase [K02851; EC 2.7.8.33, 2.7.8.35]
- M444_23925: acetyltransferase [K03818; EC 2.3.1.-]
- M444_23945: glycosyl transferase [K03208]
- M444_37785: serine acetyltransferase [K00640; EC 2.3.1.30]

This pathway is Exopolysaccharide biosynthesis - Streptomyces sp. Mg1.
KEGG pathway strm00543
Class: Metabolism > Glycan biosynthesis and metabolism

Extracellular polysaccharides or exopolysaccharides (EPS) are diverse macromolecules synthesized by microorganisms and secreted into the surrounding environment. Major parts of biofilms for bacterial communities are formed by exopolysaccharides, such as colonic acid, alginate, Psl polysaccharide, poly-N-acetyl-glucosamine and vibrio polysaccharide. Other examples of EPSs include amylovoran and stewartan in plant-pathogenic bacteria, as well as industrially used xanthan.
